Metabolic pathways - Francisella salimarina (part 6 of 6)
KEGG pathway fsr01100
Organism: Francisella salimarina (Prokaryotes > Bacteria > other Gammaproteobacteria > Francisella)
The steps and any description are KEGG's general ones. This genome's genes are matched to them by orthology.

[Further reactions]
- Nicotinate D-ribonucleoside <=> Nicotinate. Nicotinate D-ribonucleoside + Orthophosphate <=> Nicotinate + alpha-D-Ribose 1-phosphate + H+ (R02295, EC 2.4.2.1). Catalysed by purine-nucleoside phosphorylase: deoD.
- NAD+ <=> NADP+. ATP + NAD+ <=> ADP + NADP+ (R00104, EC 2.7.1.23). Catalysed by NAD+ kinase: KQR59_07195.
- NAD+ <=> NADP+. NADPH + NAD+ <=> NADP+ + NADH (R00112, EC 1.6.1.1). Catalysed by NAD(P) transhydrogenase: sthA (KQR59_03930).
- dGDP <=> dGTP. dGTP + Pyruvate <=> dGDP + Phosphoenolpyruvate (R01858, EC 2.7.1.40). Catalysed by pyruvate kinase: pyk.
- dGDP <=> dGMP. ATP + dGMP <=> ADP + dGDP (R02090, EC 2.7.4.8). Catalysed by guanylate kinase: gmk.
- dCDP <=> dCMP. ATP + dCMP <=> ADP + dCDP (R01665, EC 2.7.4.25). Catalysed by CMP/dCMP kinase: cmk.
- L-Alanine <=> L-Aspartate. L-Aspartate <=> L-Alanine + CO2 (R00397, EC 4.1.1.12). Catalysed by aspartate 4-decarboxylase: KQR59_01715.
- L-Alanine <=> D-Alanine (R00401, EC 5.1.1.1). Catalysed by alanine racemase: alr (KQR59_01560), alr (KQR59_03435).
- Indole <=> L-Tryptophan. L-Serine + Indole <=> L-Tryptophan + H2O (R00674, EC 4.2.1.20). Catalysed by tryptophan synthase alpha chain: trpA; tryptophan synthase beta chain: trpB.
- Pyridoxamine phosphate <=> Pyridoxamine. ATP + Pyridoxamine <=> ADP + Pyridoxamine phosphate (R02493, EC 2.7.1.35). Catalysed by pyridoxine kinase: pdxY.
- O-Phospho-L-serine <=> L-Cysteine. O-Phospho-L-serine + Hydrogen sulfide <=> L-Cysteine + Orthophosphate (R07274, EC 2.5.1.47). Catalysed by cysteine synthase: cysK.
- Thymidine <=> dTMP. ATP + Thymidine <=> ADP + dTMP (R01567, EC 2.7.1.21). Catalysed by thymidine kinase: KQR59_05670.
- Thymidine <=> dTMP. dTMP + H2O <=> Thymidine + Orthophosphate (R01569, EC 3.1.3.5). Catalysed by 5'-nucleotidase: KQR59_03450.
- 7,8-Diaminononanoate <=> 8-Amino-7-(carboxyamino)nonanoate. 7,8-Diaminononanoate + CO2 <=> 8-Amino-7-(carboxyamino)nonanoate (R12933, EC 6.3.3.3). Catalysed by dethiobiotin synthetase: bioD.
- 3-Hydroxypimeloyl-CoA <=> 3-Oxopimeloyl-CoA. 3-Hydroxypimeloyl-CoA + NAD+ <=> 3-Oxopimeloyl-CoA + NADH + H+ (R05305, EC 1.1.1.35). Catalysed by 3-hydroxyacyl-CoA dehydrogenase: KQR59_07505.
- 3-Oxopimeloyl-CoA <=> Glutaryl-CoA. 3-Oxopimeloyl-CoA + CoA <=> Glutaryl-CoA + Acetyl-CoA (R05586, EC 2.3.1.16). Catalysed by acetyl-CoA acyltransferase: KQR59_07510.
- Biotin <=> Biotinyl-5'-AMP. ATP + Biotin <=> Diphosphate + Biotinyl-5'-AMP (R01074, EC 6.3.4.15). Catalysed by BirA family transcriptional regulator, biotin operon repressor / biotin---[acetyl-CoA-carboxylase] ligase: KQR59_02775, KQR59_05135.
- Biotinyl-5'-AMP <=> Holo-[carboxylase]. Biotinyl-5'-AMP + Apo-[carboxylase] <=> AMP + Holo-[carboxylase] (R05145, EC 6.3.4.15). Catalysed by BirA family transcriptional regulator, biotin operon repressor / biotin---[acetyl-CoA-carboxylase] ligase: KQR59_02775, KQR59_05135.
- HCO3- <=> CO2. HCO3- + H+ <=> CO2 + H2O (R10092, EC 4.2.1.1). Catalysed by carbonic anhydrase: KQR59_03635.
- Maltose <=> D-Glucose. Maltose + H2O <=> 2 D-Glucose (R00028, EC 3.2.1.20). Catalysed by alpha-glucosidase: KQR59_04765.
- Maltose <=> D-Glucose. Amylose + n D-Glucose <=> n Maltose (R05196, EC 2.4.1.25). Catalysed by 4-alpha-glucanotransferase: malQ.
- Tetrahydrobiopterin <=> 7,8-Dihydrobiopterin. Tetrahydrobiopterin + NADP+ <=> 7,8-Dihydrobiopterin + NADPH + H+ (R11765, EC 1.5.1.3). Catalysed by dihydrofolate reductase: KQR59_01075.
- L-Ornithine <=> L-Proline. L-Ornithine <=> L-Proline + Ammonia (R00671, EC 4.3.1.12). Catalysed by ornithine cyclodeaminase: KQR59_07540.
- L-2,4-Diaminobutanoate <=> 1,3-Diaminopropane. L-2,4-Diaminobutanoate <=> 1,3-Diaminopropane + CO2 (R07650, EC 4.1.1.86). Catalysed by L-2,4-diaminobutyrate decarboxylase: KQR59_08835.
- S-(Hydroxymethyl)glutathione <=> S-Formylglutathione. S-(Hydroxymethyl)glutathione + NAD+ <=> S-Formylglutathione + NADH + H+ (R06983, EC 1.1.1.284). Catalysed by S-(hydroxymethyl)glutathione dehydrogenase / alcohol dehydrogenase: KQR59_01985.
- 5-Oxoproline <=> L-Glutamate. ATP + 5-Oxoproline + 2 H2O <=> ADP + Orthophosphate + L-Glutamate (R00251, EC 3.5.2.9). Catalysed by 5-oxoprolinase (ATP-hydrolysing) subunit B: KQR59_00370.
- Propanoate <=> Propanoyl-CoA. ATP + Propanoate + CoA <=> AMP + Diphosphate + Propanoyl-CoA (R00925, EC 6.2.1.1). Catalysed by acetyl-CoA synthetase: acs.
- Propanoate <=> Propanoyl phosphate. ATP + Propanoate <=> ADP + Propanoyl phosphate (R01353, EC 2.7.2.1). Catalysed by acetate kinase: KQR59_00575.
- myo-Inositol 4-phosphate <=> myo-Inositol. myo-Inositol 4-phosphate + H2O <=> myo-Inositol + Orthophosphate (R01186, EC 3.1.3.25). Catalysed by myo-inositol-1(or 4)-monophosphatase: KQR59_06910.
- 3,4-Dihydroxymandelaldehyde <=> 3,4-Dihydroxyphenylethyleneglycol. 3,4-Dihydroxyphenylethyleneglycol + NAD+ <=> 3,4-Dihydroxymandelaldehyde + NADH + H+ (R04880, EC 1.1.1.1). Catalysed by S-(hydroxymethyl)glutathione dehydrogenase / alcohol dehydrogenase: KQR59_01985.
- L-Glutamate 5-semialdehyde <=> L-Glutamate. L-Glutamate 5-semialdehyde + NAD+ + H2O <=> L-Glutamate + NADH + H+ (R00245, EC 1.2.1.88). Catalysed by RHH-type transcriptional regulator, proline utilization regulon repressor / proline dehydrogenase / delta 1-pyrroline-5-carboxylate dehydrogenase: putA.
- Raffinose <=> Melibiose. Raffinose + H2O <=> Melibiose + D-Fructose (R02410, EC 3.2.1.26). Catalysed by beta-fructofuranosidase: KQR59_00185.
- Stachyose <=> D-Gal alpha 1->6D-Gal alpha 1->6D-Glucose. Stachyose + H2O <=> D-Gal alpha 1->6D-Gal alpha 1->6D-Glucose + D-Fructose (R03635, EC 3.2.1.26). Catalysed by beta-fructofuranosidase: KQR59_00185.
- sn-Glycerol 3-phosphate <=> Glycerone phosphate. sn-Glycerol 3-phosphate + NAD+ <=> Glycerone phosphate + NADH + H+ (R00842, EC 1.1.1.94). Catalysed by glycerol-3-phosphate dehydrogenase (NAD(P)+): KQR59_01920.
- sn-Glycerol 3-phosphate <=> Glycerone phosphate. sn-Glycerol 3-phosphate + NADP+ <=> Glycerone phosphate + NADPH + H+ (R00844, EC 1.1.1.94). Catalysed by glycerol-3-phosphate dehydrogenase (NAD(P)+): KQR59_01920.
- sn-Glycerol 3-phosphate <=> Glycerol. ATP + Glycerol <=> ADP + sn-Glycerol 3-phosphate (R00847, EC 2.7.1.30). Catalysed by glycerol kinase: glpK (KQR59_08365).
- sn-Glycerol 3-phosphate <=> Glycerone phosphate. sn-Glycerol 3-phosphate + FAD <=> Glycerone phosphate + FADH2 (R00848, EC 1.1.5.3). Catalysed by glycerol-3-phosphate dehydrogenase: KQR59_08360.
- sn-Glycerol 3-phosphate <=> 1-Acyl-sn-glycerol 3-phosphate. Acyl phosphate + sn-Glycerol 3-phosphate <=> 1-Acyl-sn-glycerol 3-phosphate + Orthophosphate (R12241, EC 2.3.1.275). Catalysed by acyl phosphate:glycerol-3-phosphate acyltransferase: plsY (KQR59_03550).
- 1,2-Diacyl-sn-glycerol <=> Phosphatidate. ATP + 1,2-Diacyl-sn-glycerol <=> ADP + Phosphatidate (R02240, EC 2.7.1.107). Catalysed by diacylglycerol kinase (ATP): KQR59_00390.
- N-Acetyl-D-glucosamine 6-phosphate <=> D-Glucosamine 6-phosphate. N-Acetyl-D-glucosamine 6-phosphate + H2O <=> D-Glucosamine 6-phosphate + Acetate (R02059, EC 3.5.1.25). Catalysed by N-acetylglucosamine-6-phosphate deacetylase: nagA (KQR59_07170).
- N-Acetyl-D-glucosamine 6-phosphate <=> N-Acetylmuramic acid 6-phosphate. (R)-Lactate + N-Acetyl-D-glucosamine 6-phosphate <=> N-Acetylmuramic acid 6-phosphate + H2O (R08555, EC 4.2.1.126). Catalysed by N-acetylmuramic acid 6-phosphate etherase: murQ (KQR59_07805).
- Globotriaosylceramide <=> Globoside. H2O + Globoside <=> N-Acetyl-D-galactosamine + Globotriaosylceramide (R05963, EC 3.2.1.52). Catalysed by hexosaminidase: KQR59_05740.
- GM3 <=> GM2. GM2 + H2O <=> GM3 + N-Acetyl-D-galactosamine (R06004, EC 3.2.1.52). Catalysed by hexosaminidase: KQR59_05740.
- CDP-diacylglycerol <=> Phosphatidylglycerophosphate. CDP-diacylglycerol + sn-Glycerol 3-phosphate <=> CMP + Phosphatidylglycerophosphate (R01801, EC 2.7.8.5). Catalysed by CDP-diacylglycerol---glycerol-3-phosphate 3-phosphatidyltransferase: pgsA (KQR59_01115).
- Cardiolipin <=> Phosphatidylglycerol. 2 Phosphatidylglycerol <=> Cardiolipin + Glycerol (R07390, EC 2.7.8.-). Catalysed by cardiolipin synthase A/B: cls (KQR59_04825), cls (KQR59_04830).
- D-Glucose 6-phosphate <=> D-Glucose. ATP + D-Glucose <=> ADP + D-Glucose 6-phosphate (R00299, EC 2.7.1.2). Catalysed by glucokinase: glk; glucokinase: KQR59_03020, KQR59_03025, KQR59_05140.
- D-Glucose 6-phosphate <=> D-Fructose 6-phosphate (R00771, EC 5.3.1.9). Catalysed by glucose-6-phosphate isomerase: pgi.
- Lactosylceramide sulfate <=> Gangliotriaosylceramide-II3 sulfate. Gangliotriaosylceramide-II3 sulfate + H2O <=> Lactosylceramide sulfate + N-Acetyl-D-galactosamine (R12963, EC 3.2.1.52). Catalysed by hexosaminidase: KQR59_05740.
- Glutathione <=> Cys-Gly. Glutathione + H2O <=> Cys-Gly + L-Glutamate (R00494, EC 3.4.19.13). Catalysed by gamma-glutamyltranspeptidase / glutathione hydrolase: ggt (KQR59_05800).
- Cys-Gly <=> Glycine + L-Cysteine. Cys-Gly + H2O <=> L-Cysteine + Glycine (R00899, EC 3.4.11.1, 3.4.11.2). Catalysed by leucyl aminopeptidase: KQR59_03310, KQR59_04475; aminopeptidase N: pepN (KQR59_09400).
- Glutathione <=> (5-L-Glutamyl)-L-amino acid. Glutathione + L-Amino acid <=> Cys-Gly + (5-L-Glutamyl)-L-amino acid (R01262, EC 2.3.2.2). Catalysed by gamma-glutamyltranspeptidase / glutathione hydrolase: ggt.
- R-S-Glutathione <=> R-S-Cysteinylglycine. R-S-Glutathione + H2O <=> R-S-Cysteinylglycine + L-Glutamate (R03916, EC 2.3.2.2). Catalysed by gamma-glutamyltranspeptidase / glutathione hydrolase: ggt.
- R-S-Cysteinylglycine <=> S-Substituted L-cysteine. R-S-Cysteinylglycine + H2O <=> S-Substituted L-cysteine + Glycine (R04951, EC 3.4.11.1, 3.4.11.2). Catalysed by leucyl aminopeptidase: KQR59_03310, KQR59_04475; aminopeptidase N: pepN.
- Glutathione disulfide <=> Glutathione. 2 Glutathione + NADP+ <=> Glutathione disulfide + NADPH + H+ (R00115, EC 1.8.1.7). Catalysed by glutathione reductase (NADPH): gorA (KQR59_05020).
- Glutathione disulfide <=> Glutathione. Hydrogen peroxide + 2 Glutathione <=> Glutathione disulfide + 2 H2O (R00274, EC 1.11.1.9). Catalysed by glutathione peroxidase: KQR59_04335.
- Nitroalkane <=> Nitrite. Ethylnitronate + Oxygen + Reduced FMN <=> Acetaldehyde + Nitrite + FMN + H2O (R00025, EC 1.13.12.16). Catalysed by nitronate monooxygenase: KQR59_03170.
- Peptide <=> L-Proline. Peptide + H2O <=> L-Proline + Peptide (R00135, EC 3.4.11.5). Catalysed by proline iminopeptidase: pip (KQR59_09130).
- 4-Hydroxy-2-oxoglutarate <=> Glyoxylate. 4-Hydroxy-2-oxoglutarate <=> Pyruvate + Glyoxylate (R00470, EC 4.1.3.42). Catalysed by 2-dehydro-3-deoxyphosphogluconate aldolase / (4S)-4-hydroxy-2-oxoglutarate aldolase: eda.
- L-Asparagine <=> L-Aspartate. L-Asparagine + H2O <=> L-Aspartate + Ammonia (R00485, EC 3.5.1.1). Catalysed by L-asparaginase: ansA (KQR59_03630); L-asparaginase / beta-aspartyl-peptidase: KQR59_06160.
- ITP <=> IMP. ITP + H2O <=> IMP + Diphosphate (R00720, EC 3.6.1.66). Catalysed by XTP/dITP diphosphohydrolase: rdgB.
- ITP <=> IDP. ATP + IDP <=> ADP + ITP (R00722, EC 2.7.4.6). Catalysed by nucleoside-diphosphate kinase: ndk.
- Ethanol <=> Acetaldehyde. Ethanol + NAD+ <=> Acetaldehyde + NADH + H+ (R00754, EC 1.1.1.1). Catalysed by S-(hydroxymethyl)glutathione dehydrogenase / alcohol dehydrogenase: KQR59_01985.
- D-Ribose <=> D-Ribose 5-phosphate. ATP + D-Ribose <=> ADP + D-Ribose 5-phosphate (R01051, EC 2.7.1.15). Catalysed by ribokinase: rbsK (KQR59_09395).
- O-Acetyl-L-homoserine <=> L-Homocysteine. O-Acetyl-L-homoserine + Hydrogen sulfide <=> L-Homocysteine + Acetate (R01287, EC 2.5.1.49). Catalysed by O-acetylhomoserine (thiol)-lyase: KQR59_02500.
- 2-Oxosuccinamate <=> Oxaloacetate. 2-Oxosuccinamate + H2O <=> Oxaloacetate + Ammonia (R00348, EC 3.5.1.3). Catalysed by omega-amidase: KQR59_07100.
- Acyl-[acyl-carrier protein] <=> trans-2,3-Dehydroacyl-[acyl-carrier protein]. Acyl-[acyl-carrier protein] + NADP+ <=> trans-2,3-Dehydroacyl-[acyl-carrier protein] + NADPH + H+ (R01404, EC 1.3.1.10). Catalysed by enoyl-[acyl-carrier protein] reductase I: KQR59_06285.
- Deoxycytidine <=> dCMP. dCMP + H2O <=> Deoxycytidine + Orthophosphate (R01664, EC 3.1.3.5). Catalysed by 5'-nucleotidase: KQR59_03450.
- (R)-S-Lactoylglutathione <=> (R)-Lactate. (R)-S-Lactoylglutathione + H2O <=> Glutathione + (R)-Lactate (R01736, EC 3.1.2.6). Catalysed by hydroxyacylglutathione hydrolase: KQR59_07040.
- O-Acetyl-L-homoserine <=> L-Homoserine. Acetyl-CoA + L-Homoserine <=> CoA + O-Acetyl-L-homoserine (R01776, EC 2.3.1.31). Catalysed by homoserine O-succinyltransferase/O-acetyltransferase: KQR59_02505.
- O-Acetyl-L-homoserine <=> L-Homocysteine. O-Acetyl-L-homoserine + Thiosulfate + Thioredoxin + H+ <=> L-Homocysteine + Sulfite + Thioredoxin disulfide + Acetate (R02026). Catalysed by O-acetylhomoserine (thiol)-lyase: KQR59_02500.
- Nicotinamide-beta-riboside <=> Nicotinamide. Nicotinamide-beta-riboside + Orthophosphate <=> Nicotinamide + alpha-D-Ribose 1-phosphate (R02294, EC 2.4.2.1). Catalysed by purine-nucleoside phosphorylase: deoD.
- Nicotinamide-beta-riboside <=> Nicotinamide D-ribonucleotide. Nicotinamide D-ribonucleotide + H2O <=> Nicotinamide-beta-riboside + Orthophosphate (R02323, EC 3.1.3.5). Catalysed by 5'-nucleotidase: KQR59_03450.
- Nicotinamide D-ribonucleotide <=> NAD+. ATP + Nicotinamide D-ribonucleotide <=> Diphosphate + NAD+ (R00137, EC 2.7.7.1). Catalysed by bifunctional NMN adenylyltransferase/nudix hydrolase: KQR59_02325.
- Nicotinamide D-ribonucleotide <=> Nicotinamide. Nicotinamide D-ribonucleotide + Diphosphate <=> Nicotinamide + 5-Phospho-alpha-D-ribose 1-diphosphate (R01271, EC 2.4.2.12). Catalysed by nicotinamide phosphoribosyltransferase: KQR59_07530.
- Deoxycytidine <=> Deoxyuridine. Deoxycytidine + H2O <=> Deoxyuridine + Ammonia (R02485, EC 3.5.4.5). Catalysed by cytidine deaminase: cdd.
- Deoxyuridine <=> dUMP. ATP + Deoxyuridine <=> ADP + dUMP (R02099, EC 2.7.1.21). Catalysed by thymidine kinase: KQR59_05670.
- Deoxyuridine <=> dUMP. dUMP + H2O <=> Deoxyuridine + Orthophosphate (R02102, EC 3.1.3.5). Catalysed by 5'-nucleotidase: KQR59_03450.
- Deoxyuridine <=> Uracil. Deoxyuridine + Orthophosphate <=> Uracil + 2-Deoxy-D-ribose 1-phosphate (R02484, EC 2.4.2.3, 2.4.2.1). Catalysed by uridine phosphorylase: udp; purine-nucleoside phosphorylase: deoD.
- (R)-S-Lactoylglutathione <=> Methylglyoxal. (R)-S-Lactoylglutathione <=> Glutathione + Methylglyoxal (R02530, EC 4.4.1.5). Catalysed by lactoylglutathione lyase: KQR59_01685, gloA (KQR59_06310).
- beta-D-Fructose 6-phosphate <=> alpha-D-Glucose 6-phosphate. alpha-D-Glucose 6-phosphate <=> beta-D-Fructose 6-phosphate (R02740, EC 5.3.1.9). Catalysed by glucose-6-phosphate isomerase: pgi.
- 2-Deoxy-D-ribose 1-phosphate <=> 2-Deoxy-D-ribose 5-phosphate (R02749, EC 5.4.2.7). Catalysed by phosphopentomutase: KQR59_08425.
- 2-Deoxy-D-ribose 5-phosphate <=> D-Glyceraldehyde 3-phosphate. 2-Deoxy-D-ribose 5-phosphate <=> D-Glyceraldehyde 3-phosphate + Acetaldehyde (R01066, EC 4.1.2.4). Catalysed by deoxyribose-phosphate aldolase: deoC (KQR59_08420).
- 2-Deoxy-D-ribose 5-phosphate <=> Deoxyribose. 2-Deoxy-D-ribose 5-phosphate + ADP <=> Deoxyribose + ATP (R02750, EC 2.7.1.15). Catalysed by ribokinase: rbsK.
- 3-Oxoacyl-[acyl-carrier protein] <=> (3R)-3-Hydroxyacyl-[acyl-carrier protein]. (3R)-3-Hydroxyacyl-[acyl-carrier protein] + NADP+ <=> 3-Oxoacyl-[acyl-carrier protein] + NADPH + H+ (R02767, EC 1.1.1.100). Catalysed by 3-oxoacyl-[acyl-carrier protein] reductase: fabG.
- (3R)-3-Hydroxyacyl-[acyl-carrier protein] <=> trans-2,3-Dehydroacyl-[acyl-carrier protein]. (3R)-3-Hydroxyacyl-[acyl-carrier protein] <=> trans-2,3-Dehydroacyl-[acyl-carrier protein] + H2O (R10208, EC 4.2.1.59). Catalysed by 3-hydroxyacyl-[acyl-carrier-protein] dehydratase: fabZ, KQR59_08090.
- UDP-N-acetylmuramoyl-L-alanine <=> UDP-N-acetylmuramoyl-L-alanyl-D-glutamate. ATP + UDP-N-acetylmuramoyl-L-alanine + D-Glutamate <=> ADP + Orthophosphate + UDP-N-acetylmuramoyl-L-alanyl-D-glutamate (R02783, EC 6.3.2.9). Catalysed by UDP-N-acetylmuramoylalanine--D-glutamate ligase: murD (KQR59_02665).
- UDP-N-acetylmuramoyl-L-alanyl-gamma-D-glutamyl-L-lysine <=> UDPMurNAc(oyl-L-Ala-D-gamma-Glu-L-Lys-D-Ala-D-Ala). ATP + UDP-N-acetylmuramoyl-L-alanyl-gamma-D-glutamyl-L-lysine + D-Alanyl-D-alanine <=> ADP + Orthophosphate + UDPMurNAc(oyl-L-Ala-D-gamma-Glu-L-Lys-D-Ala-D-Ala) (R04573, EC 6.3.2.10). Catalysed by UDP-N-acetylmuramoyl-tripeptide--D-alanyl-D-alanine ligase: KQR59_02580.
- UDPMurNAc(oyl-L-Ala-D-gamma-Glu-L-Lys-D-Ala-D-Ala) <=> MurAc(oyl-L-Ala-D-gamma-Glu-L-Lys-D-Ala-D-Ala)-diphospho-undecaprenol. UDPMurNAc(oyl-L-Ala-D-gamma-Glu-L-Lys-D-Ala-D-Ala) + di-trans,poly-cis-Undecaprenyl phosphate <=> UMP + MurAc(oyl-L-Ala-D-gamma-Glu-L-Lys-D-Ala-D-Ala)-diphospho-undecaprenol (R05629, EC 2.7.8.13). Catalysed by phospho-N-acetylmuramoyl-pentapeptide-transferase: mraY.
- MurAc(oyl-L-Ala-D-gamma-Glu-L-Lys-D-Ala-D-Ala)-diphospho-undecaprenol <=> Undecaprenyl-diphospho-N-acetylmuramoyl-(N-acetylglucosamine)-L-alanyl-gamma-D-glutamyl-L-lysyl-D-alanyl-D-alanine. MurAc(oyl-L-Ala-D-gamma-Glu-L-Lys-D-Ala-D-Ala)-diphospho-undecaprenol + UDP-N-acetyl-alpha-D-glucosamine <=> Undecaprenyl-diphospho-N-acetylmuramoyl-(N-acetylglucosamine)-L-alanyl-gamma-D-glutamyl-L-lysyl-D-alanyl-D-alanine + UDP (R05662, EC 2.4.1.227). Catalysed by UDP-N-acetylglucosamine--N-acetylmuramyl-(pentapeptide) pyrophosphoryl-undecaprenol N-acetylglucosamine transferase: murG.
- XTP <=> Xanthosine 5'-phosphate. XTP + H2O <=> Xanthosine 5'-phosphate + Diphosphate (R02720, EC 3.6.1.66). Catalysed by XTP/dITP diphosphohydrolase: rdgB.
- Pantetheine <=> Pantetheine 4'-phosphate. ATP + Pantetheine <=> ADP + Pantetheine 4'-phosphate (R02971, EC 2.7.1.33). Catalysed by type III pantothenate kinase: KQR59_06960, KQR59_08430.
- N-Formyl-L-aspartate <=> L-Aspartate. N-Formyl-L-aspartate + H2O <=> Formate + L-Aspartate (R00526, EC 3.5.1.15). Catalysed by aspartoacylase: KQR59_09170.
- UDP-N-acetylmuramoyl-L-alanine <=> UDP-N-acetylmuramate. ATP + UDP-N-acetylmuramate + L-Alanine <=> ADP + Orthophosphate + UDP-N-acetylmuramoyl-L-alanine (R03193, EC 6.3.2.8). Catalysed by UDP-N-acetylmuramate--alanine ligase: murC (KQR59_00330).
- 2-Carboxy-2,5-dihydro-5-oxofuran-2-acetate <=> 2-Oxo-2,3-dihydrofuran-5-acetate. 2-Carboxy-2,5-dihydro-5-oxofuran-2-acetate <=> 2-Oxo-2,3-dihydrofuran-5-acetate + CO2 (R03470, EC 4.1.1.44). Catalysed by 4-carboxymuconolactone decarboxylase: KQR59_01405.
- Carbamate <=> Carbamoyl phosphate. ATP + Carbamate <=> ADP + Carbamoyl phosphate (R01395, EC 6.3.5.5). Catalysed by carbamoyl-phosphate synthase large subunit: carB; carbamoyl-phosphate synthase small subunit: carA.
- L-Selenocysteine <=> L-Alanine + Hydrogen selenide. L-Selenocysteine + Reduced acceptor <=> Hydrogen selenide + L-Alanine + Acceptor (R03599, EC 4.4.1.16). Catalysed by cysteine desulfurase / selenocysteine lyase: KQR59_03465.
- Glutaminyl-tRNA <=> L-Glutamine. ATP + L-Glutamine + tRNA(Gln) <=> AMP + Diphosphate + Glutaminyl-tRNA (R03652, EC 6.1.1.18). Catalysed by glutaminyl-tRNA synthetase: KQR59_02650.
- Phylloquinone <=> Phylloquinol. Phylloquinone + NADH + H+ <=> Phylloquinol + NAD+ (R03816, EC 1.6.5.2). Catalysed by NAD(P)H dehydrogenase (quinone): wrbA.
- Glutaminyl-tRNA <=> L-Glutamyl-tRNA(Gln). Glutaminyl-tRNA + L-Glutamate + Orthophosphate + ADP <=> L-Glutamyl-tRNA(Gln) + L-Glutamine + ATP + H2O (R03905, EC 6.3.5.7). Catalysed by aspartyl-tRNA(Asn)/glutamyl-tRNA(Gln) amidotransferase subunit A: gatA (KQR59_08885); aspartyl-tRNA(Asn)/glutamyl-tRNA(Gln) amidotransferase subunit B: gatB (KQR59_08880); aspartyl-tRNA(Asn)/glutamyl-tRNA(Gln) amidotransferase subunit C: gatC (KQR59_08890).
- Globoside <=> alpha-D-Galactosyl-(1->4)-beta-D-galactosyl-(1->4)-beta-D-glucosyl-(1<->1)-ceramide. alpha-D-Galactosyl-(1->4)-beta-D-galactosyl-(1->4)-beta-D-glucosyl-(1<->1)-ceramide + N-Acetyl-D-galactosamine <=> Globoside + H2O (R04184, EC 3.2.1.52). Catalysed by hexosaminidase: KQR59_05740.
- N-Acetyl-D-galactosaminyl-(N-acetylneuraminyl)-D-galactosyl-D-glucosylceramide <=> GM3. N-Acetyl-D-galactosaminyl-(N-acetylneuraminyl)-D-galactosyl-D-glucosylceramide + H2O <=> GM3 + N-Acetyl-D-galactosamine (R04586, EC 3.2.1.52). Catalysed by hexosaminidase: KQR59_05740.
- Se-Methyl-L-selenocysteine <=> Methaneselenol. Se-Methyl-L-selenocysteine + H2O <=> Pyruvate + Ammonia + Methaneselenol (R09366, EC 4.4.1.1). Catalysed by cystathionine gamma-lyase: KQR59_00595.
- L-Selenomethionine <=> Methaneselenol. L-Selenomethionine + H2O <=> Methaneselenol + Ammonia + 2-Oxobutanoate (R04770, EC 4.4.1.1). Catalysed by cystathionine gamma-lyase: KQR59_00595.
- L-Selenomethionine <=> Selenomethionyl-tRNA(Met). ATP + L-Selenomethionine + tRNA(Met) <=> AMP + Diphosphate + Selenomethionyl-tRNA(Met) (R04773, EC 6.1.1.10). Catalysed by methionyl-tRNA synthetase: metG (KQR59_02250).
- GA2 <=> Lactosylceramide. GA2 + H2O <=> Lactosylceramide + N-Acetyl-D-galactosamine (R03492, EC 3.2.1.52). Catalysed by hexosaminidase: KQR59_05740.
- trans-3-Chloroallyl aldehyde <=> trans-3-Chloro-2-propene-1-ol. trans-3-Chloro-2-propene-1-ol + NAD+ <=> trans-3-Chloroallyl aldehyde + NADH + H+ (R05233, EC 1.1.1.1). Catalysed by S-(hydroxymethyl)glutathione dehydrogenase / alcohol dehydrogenase: KQR59_01985.
- cis-3-Chloroallyl aldehyde <=> cis-3-Chloro-2-propene-1-ol. cis-3-Chloro-2-propene-1-ol + NAD+ <=> cis-3-Chloroallyl aldehyde + NADH + H+ (R05234, EC 1.1.1.1). Catalysed by S-(hydroxymethyl)glutathione dehydrogenase / alcohol dehydrogenase: KQR59_01985.
- (R)-Lipoate <=> Lipoyl-AMP. ATP + (R)-Lipoate <=> Diphosphate + Lipoyl-AMP (R07770, EC 6.3.1.20). Catalysed by lipoate---protein ligase: KQR59_03960.
- (S)-2-Aminobutanoate <=> 2-Oxobutanoate. (S)-2-Aminobutanoate + 2-Oxoglutarate <=> 2-Oxobutanoate + L-Glutamate (R10991, EC 2.6.1.42). Catalysed by branched-chain amino acid aminotransferase: KQR59_00215.
- (S)-2-Aminobutanoate <=> gamma-L-Glutamyl-L-2-aminobutyrate. ATP + L-Glutamate + (S)-2-Aminobutanoate <=> ADP + Orthophosphate + gamma-L-Glutamyl-L-2-aminobutyrate (R10993, EC 6.3.2.2). Catalysed by glutamate---cysteine ligase: gshA.
- gamma-L-Glutamyl-L-2-aminobutyrate <=> Ophthalmate. ATP + gamma-L-Glutamyl-L-2-aminobutyrate + Glycine <=> ADP + Orthophosphate + Ophthalmate (R10994, EC 6.3.2.3). Catalysed by glutathione synthase: gshB.
- (R)-Lipoate <=> Enzyme N6-(lipoyl)lysine. ATP + (R)-Lipoate + [Lipoyl-carrier protein]-L-lysine <=> Protein N6-(lipoyl)lysine + AMP + Diphosphate (R11143, EC 6.3.1.20). Catalysed by lipoate---protein ligase: KQR59_03960.
- H. pylori KDO2-lipid IVA <=> Stearoyl-KDO2-lipid IVA. Octadecanoyl-[acyl-carrier protein] + H. pylori KDO2-lipid IVA <=> Stearoyl-KDO2-lipid IVA + Acyl-carrier protein (R12193, EC 2.3.1.-). Catalysed by Kdo2-lipid IVA lauroyltransferase/acyltransferase: KQR59_00290, KQR59_00295.
- Acyl-[acyl-carrier protein] <=> Acyl phosphate. Acyl-[acyl-carrier protein] + Orthophosphate <=> Acyl phosphate + Acyl-carrier protein (R12240, EC 2.3.1.274). Catalysed by phosphate acyltransferase: plsX (KQR59_06860).
- (R)-Lipoate <=> Lipoylprotein. ATP + (R)-Lipoate + Glycine cleavage system H <=> Lipoylprotein + AMP + Diphosphate (R12433, EC 6.3.1.20). Catalysed by lipoate---protein ligase: KQR59_03960.
- Dihydrolipoate <=> Dihydrolipoyl-AMP. ATP + Dihydrolipoate <=> Dihydrolipoyl-AMP + Diphosphate (R12434). Catalysed by lipoate---protein ligase: KQR59_03960.
- Acyl-[acyl-carrier protein] + Malonyl-[acyl-carrier protein] <=> 3-Oxoacyl-[acyl-carrier protein] + CO2 + Acyl-carrier protein (R02768, EC 2.3.1.179, 2.3.1.41). Catalysed by 3-oxoacyl-[acyl-carrier-protein] synthase I: KQR59_08055; 3-oxoacyl-[acyl-carrier-protein] synthase II: fabF, KQR59_08040.

[Other genes on the map]
- KQR59_07620: acyl-CoA desaturase [K00507; EC 1.14.19.1]
- KQR59_08260: acyl-CoA desaturase [K00507; EC 1.14.19.1]
- atpB (KQR59_08675): F0F1 ATP synthase subunit [K02108]
- atpA (KQR59_08655): F0F1 ATP synthase subunit alpha [K02111; EC 7.1.2.2, 7.2.2.1]
- atpD (KQR59_08645): F0F1 ATP synthase subunit beta [K02112; EC 7.1.2.2, 7.2.2.1]
- KQR59_08660: F0F1 ATP synthase subunit delta [K02113]
- KQR59_08640: F0F1 ATP synthase subunit epsilon [K02114]
- KQR59_08650: F0F1 ATP synthase subunit gamma [K02115]
- KQR59_02970: penicillin-binding protein 2 [K03587; EC 3.4.16.4]
- KQR59_04630: D-alanyl-D-alanine carboxypeptidase [K07258; EC 3.4.16.4]
- dacB (KQR59_03120): D-alanyl-D-alanine carboxypeptidase/D-alanyl-D-alanine-endopeptidase [K07259; EC 3.4.16.4, 3.4.21.-]
- dacB (KQR59_04590): D-alanyl-D-alanine carboxypeptidase/D-alanyl-D-alanine-endopeptidase [K07259; EC 3.4.16.4, 3.4.21.-]
- KQR59_05380: D-alanyl-D-alanine carboxypeptidase family protein [K07260; EC 3.4.17.14]
- KQR59_05465: serine hydrolase [K21469; EC 3.4.16.4]
- KQR59_01035: alpha-hydroxy-acid oxidizing protein [K29125; EC 1.1.5.15]

[Modules complete in this genome]
- Valine/isoleucine biosynthesis, pyruvate => valine / 2-oxobutanoate => isoleucine (M00019)
- Serine biosynthesis, glycerate-3P => serine (M00020)
- Cysteine biosynthesis, serine => cysteine (M00021)
- Shikimate pathway, phosphoenolpyruvate + erythrose-4P => chorismate (M00022)
- Tryptophan biosynthesis, chorismate => tryptophan (M00023)
- Histidine biosynthesis, PRPP => histidine (M00026)
- De novo purine biosynthesis, PRPP + glutamine => IMP (M00048)
- Adenine ribonucleotide biosynthesis, IMP => ADP,ATP (M00049)
- Guanine ribonucleotide biosynthesis, IMP => GDP,GTP (M00050)
- Pyrimidine ribonucleotide biosynthesis, UMP => UDP/UTP,CDP/CTP (M00052)
- Deoxyribonucleotide biosynthesis, ADP/GDP/CDP/UDP => dATP/dGTP/dCTP/dUTP (M00053)
- beta-Oxidation, acyl-CoA synthesis (M00086)
- Glucuronate degradation, glucuronate => pyruvate + glyceraldehyde-3P (M00061)
- CMP-KDO biosynthesis, ribulose-5P => CMP-KDO (M00063)
- NADH:quinone oxidoreductase, prokaryotes (M00144)
- Succinate dehydrogenase, prokaryotes (M00149)
- Citrate cycle, first carbon oxidation, oxaloacetate => 2-oxoglutarate (M00010)
- Citrate cycle, second carbon oxidation, 2-oxoglutarate => oxaloacetate (M00011)
- Glycolysis, core module involving three-carbon compounds (M00002)
- Gluconeogenesis, oxaloacetate => fructose-6P (M00003)
- PRPP biosynthesis, ribose-5P => PRPP (M00005)
- Glutathione biosynthesis, glutamate => glutathione (M00118)
- Pentose phosphate pathway, non-oxidative phase, fructose-6P => ribose-5P (M00007)
- Citrate cycle (TCA cycle, Krebs cycle) (M00009)
- Proline biosynthesis, glutamate => proline (M00015)
- Threonine biosynthesis, aspartate => homoserine => threonine (M00018)
- Coenzyme A biosynthesis, pantothenate => CoA (M00120)
- Biotin biosynthesis, pimeloyl-ACP/CoA => biotin (M00123)
- UDP-Glc biosynthesis, Glc => UDP-Glc (M00549)
- Glycine cleavage system (M00621)
- Galactose degradation, Leloir pathway, galactose => alpha-D-glucose-1P (M00632)
- UDP-Gal biosynthesis, Gal => UDP-Gal (M00554)
- F-type ATPase, prokaryotes and chloroplasts (M00157)
- Phosphate acetyltransferase-acetate kinase pathway, acetyl-CoA => acetate (M00579)
- Leucine biosynthesis, 2-oxoisovalerate => 2-oxoisocaproate (M00432)
- Fatty acid biosynthesis, initiation (M00082)
- Fatty acid biosynthesis, elongation (M00083)
- CAM (Crassulacean acid metabolism), dark (M00168)
- Pyruvate oxidation, pyruvate => acetyl-CoA (M00307)
- Phosphatidylethanolamine (PE) biosynthesis, PA => PS => PE (M00093)
- Arginine biosynthesis, ornithine => arginine (M00844)
- Glycogen degradation, glycogen => glucose-6P (M00855)
- dTDP-L-Rha biosynthesis, Glc-1P => dTDP-L-Rha (M00793)
- Glycogen biosynthesis, glucose-1P => glycogen/starch (M00854)
- Lipoic acid biosynthesis, plants and bacteria, octanoyl-ACP => dihydrolipoyl-E2/H (M00881)
- Pyrimidine deoxyribonucleotide biosynthesis, UDP => dTTP (M00938)
- Proline degradation, proline => glutamate (M00970)
- UDP-GlcNAc biosynthesis, prokaryotes, Fru-6P => UDP-GlcNAc (M00909)
- Pyridoxal phosphate biosynthesis, R5P + glyceraldehyde-3P + glutamine => pyridoxal-P (M00916)
- UDP-MurNAc biosynthesis, Fru-6P => UDP-MurNAc (M00995)
- GDP-L-Fuc biosynthesis, GDP-Man => GDP-L-Fuc (M01016)
- GDP-Man biosynthesis, Fru-6P => GDP-Man (M01000)

[Related pathways]
- Glycolysis / Gluconeogenesis; Citrate cycle (TCA cycle); Pentose phosphate pathway; Pentose and glucuronate interconversions; Fructose and mannose metabolism; Galactose metabolism; Ascorbate and aldarate metabolism; Fatty acid biosynthesis; Fatty acid degradation; Secondary bile acid biosynthesis; Ubiquinone and other terpenoid-quinone biosynthesis; Oxidative phosphorylation; Arginine biosynthesis; Purine metabolism; Pyrimidine metabolism; Alanine, aspartate and glutamate metabolism; Glycine, serine and threonine metabolism; Monobactam biosynthesis; Cysteine and methionine metabolism; Valine, leucine and isoleucine degradation; Valine, leucine and isoleucine biosynthesis; Lysine biosynthesis; Lysine degradation; Arginine and proline metabolism; Carbapenem biosynthesis; Histidine metabolism; Tyrosine metabolism; Phenylalanine metabolism; Benzoate degradation; Tryptophan metabolism; Phenylalanine, tyrosine and tryptophan biosynthesis; Novobiocin biosynthesis; beta-Alanine metabolism; Taurine and hypotaurine metabolism; Selenocompound metabolism; Cyanoamino acid metabolism; D-Amino acid metabolism; Glutathione metabolism; Starch and sucrose metabolism; Other glycan degradation; Amino sugar and nucleotide sugar metabolism; Streptomycin biosynthesis; Polyketide sugar unit biosynthesis; Acarbose and validamycin biosynthesis; Lipopolysaccharide biosynthesis; O-Antigen nucleotide sugar biosynthesis; Exopolysaccharide biosynthesis; Peptidoglycan biosynthesis; Glycerolipid metabolism; Inositol phosphate metabolism; Glycerophospholipid metabolism; alpha-Linolenic acid metabolism; Sphingolipid metabolism; Pyruvate metabolism; Chloroalkane and chloroalkene degradation; Naphthalene degradation; Glyoxylate and dicarboxylate metabolism; Nitrotoluene degradation; Propanoate metabolism; Butanoate metabolism; C5-Branched dibasic acid metabolism; One carbon pool by folate; Methane metabolism; Thiamine metabolism; Riboflavin metabolism; Vitamin B6 metabolism; Nicotinate and nicotinamide metabolism; Pantothenate and CoA biosynthesis; Biotin metabolism; Lipoic acid metabolism; Folate biosynthesis; Porphyrin metabolism; Terpenoid backbone biosynthesis; Pinene, camphor and geraniol degradation; Nitrogen metabolism; Sulfur metabolism; Steroid degradation; Biosynthesis of various plant secondary metabolites; Biosynthesis of unsaturated fatty acids
